# Terpenoid backbone biosynthesis - Francisella tularensis subsp. holarctica OSU18
KEGG pathway fth00900
Organism: Francisella tularensis subsp. holarctica OSU18 (Prokaryotes > Bacteria > other Gammaproteobacteria > Francisella)
Derived from the reference map by orthology, which does not show that the pathway is active here.
Class: Metabolism > Metabolism of terpenoids and polyketides

Terpenoids, also known as isoprenoids, are a large class of natural products consisting of isoprene (C5) units. There are two biosynthetic pathways, the mevalonate pathway and the non-mevalonate pathway or the MEP/DOXP pathway, for the terpenoid building blocks: isopentenyl diphosphate (IPP) and dimethylallyl diphosphate (DMAPP). The action of prenyltransferases then generates higher-order building blocks: geranyl diphosphate (GPP), farsenyl diphosphate (FPP), and geranylgeranyl diphosphate (GGPP), which are the precursors of monoterpenoids (C10), sesquiterpenoids (C15), and diterpenoids (C20), respectively. Condensation of these building blocks gives rise to the precursors of sterols (C30) and carotenoids (C40). The MEP/DOXP pathway is absent in higher animals and fungi, but in green plants the MEP/DOXP and mevalonate pathways co-exist in separate cellular compartments. The MEP/DOXP pathway, operating in the plastids, is responsible for the formation of essential oil monoterpenes and linalyl acetate, some sesquiterpenes, diterpenes, and carotenoids and phytol. The mevalonate pathway, operating in the cytosol, gives rise to triterpenes, sterols, and most sesquiterpenes.

## C5 isoprenoid biosynthesis, non-mevalonate pathway (module M00096, partly present)
(1) D-Glyceraldehyde 3-phosphate + Pyruvate <=> 1-Deoxy-D-xylulose 5-phosphate. Pyruvate + D-Glyceraldehyde 3-phosphate <=> 1-Deoxy-D-xylulose 5-phosphate + CO2 (R05636, EC 2.2.1.7). Catalysed by 1-deoxy-D-xylulose-5-phosphate synthase: dxs (FTH_1047).
(2) 1-Deoxy-D-xylulose 5-phosphate => 2-C-Methyl-D-erythritol 4-phosphate. 2-C-Methyl-D-erythritol 4-phosphate + NADP+ <=> 1-Deoxy-D-xylulose 5-phosphate + NADPH + H+ (R05688, EC 1.1.1.267). Catalysed by 1-deoxy-D-xylulose-5-phosphate reductoisomerase: dxr (FTH_0536).
(3) 2-C-Methyl-D-erythritol 4-phosphate => 4-(Cytidine 5'-diphospho)-2-C-methyl-D-erythritol. 2-C-Methyl-D-erythritol 4-phosphate + CTP <=> 4-(Cytidine 5'-diphospho)-2-C-methyl-D-erythritol + Diphosphate (R05633, EC 2.7.7.60). Catalysed by 2-C-methyl-D-erythritol 4-phosphate cytidylyltransferase: ispD (FTH_1475).
(4) 4-(Cytidine 5'-diphospho)-2-C-methyl-D-erythritol => 2-Phospho-4-(cytidine 5'-diphospho)-2-C-methyl-D-erythritol. 4-(Cytidine 5'-diphospho)-2-C-methyl-D-erythritol + ATP <=> 2-Phospho-4-(cytidine 5'-diphospho)-2-C-methyl-D-erythritol + ADP (R05634, EC 2.7.1.148). Catalysed by 4-diphosphocytidyl-2-C-methyl-D-erythritol kinase: ispE (FTH_0144).
(5) 2-Phospho-4-(cytidine 5'-diphospho)-2-C-methyl-D-erythritol => 2-C-Methyl-D-erythritol 2,4-cyclodiphosphate. 2-Phospho-4-(cytidine 5'-diphospho)-2-C-methyl-D-erythritol <=> 2-C-Methyl-D-erythritol 2,4-cyclodiphosphate + CMP (R05637, EC 4.6.1.12). Catalysed by 2-C-methyl-D-erythritol 2,4-cyclodiphosphate synthase: ispF (FTH_0823).
(6) 2-C-Methyl-D-erythritol 2,4-cyclodiphosphate => 1-Hydroxy-2-methyl-2-butenyl 4-diphosphate. 2-C-Methyl-D-erythritol 2,4-cyclodiphosphate + 2 Reduced ferredoxin <=> 1-Hydroxy-2-methyl-2-butenyl 4-diphosphate + H2O + 2 Oxidized ferredoxin (R08689, EC 1.17.7.1). Catalysed by (E)-4-hydroxy-3-methylbut-2-enyl-diphosphate synthase: ispG (FTH_0861). Alternatively: 1-Hydroxy-2-methyl-2-butenyl 4-diphosphate + H2O + Oxidized flavodoxin <=> 2-C-Methyl-D-erythritol 2,4-cyclodiphosphate + Reduced flavodoxin (R10859, EC 1.17.7.3). Catalysed by (E)-4-hydroxy-3-methylbut-2-enyl-diphosphate synthase: ispG.
(7) 1-Hydroxy-2-methyl-2-butenyl 4-diphosphate => Isopentenyl diphosphate. 1-Hydroxy-2-methyl-2-butenyl 4-diphosphate + 2 Reduced ferredoxin + 2 H+ <=> Isopentenyl diphosphate + 2 Oxidized ferredoxin + H2O (R05884, EC 1.17.7.4). Catalysed by 4-hydroxy-3-methylbut-2-en-1-yl diphosphate reductase: FTH_0325.
(8) Isopentenyl diphosphate <=> Dimethylallyl diphosphate. Reaction R01123. No gene is listed for this step.

## C10-C20 isoprenoid biosynthesis, bacteria (module M00364, partly present)
(1) Dimethylallyl diphosphate + Isopentenyl diphosphate => Geranyl diphosphate. Dimethylallyl diphosphate + Isopentenyl diphosphate <=> Diphosphate + Geranyl diphosphate (R01658, EC 2.5.1.1). Catalysed by farnesyl diphosphate synthase: ispA (FTH_0548).
(2) Geranyl diphosphate + Isopentenyl diphosphate => trans,trans-Farnesyl diphosphate. Geranyl diphosphate + Isopentenyl diphosphate <=> Diphosphate + trans,trans-Farnesyl diphosphate (R02003, EC 2.5.1.10). Catalysed by farnesyl diphosphate synthase: ispA.
(3) trans,trans-Farnesyl diphosphate + Isopentenyl diphosphate => Geranylgeranyl diphosphate. Reaction R02061. No gene is listed for this step.

## Further reactions
* 1-Hydroxy-2-methyl-2-butenyl 4-diphosphate => Dimethylallyl diphosphate. Dimethylallyl diphosphate + 2 Oxidized ferredoxin + H2O <=> 1-Hydroxy-2-methyl-2-butenyl 4-diphosphate + 2 Reduced ferredoxin + 2 H+ (R08210, EC 1.17.7.4). Catalysed by 4-hydroxy-3-methylbut-2-en-1-yl diphosphate reductase: FTH_0325.
* trans,trans-Farnesyl diphosphate => di-trans,poly-cis-Undecaprenyl diphosphate. trans,trans-Farnesyl diphosphate + 8 Isopentenyl diphosphate <=> di-trans,poly-cis-Undecaprenyl diphosphate + 8 Diphosphate (R06447, EC 2.5.1.31). Catalysed by undecaprenyl diphosphate synthase: uppS (FTH_0223).
* trans,trans-Farnesyl diphosphate => all-trans-Octaprenyl diphosphate. trans,trans-Farnesyl diphosphate + 5 Isopentenyl diphosphate <=> all-trans-Octaprenyl diphosphate + 5 Diphosphate (R09248, EC 2.5.1.90). Catalysed by octaprenyl-diphosphate synthase: ispB (FTH_1020).
